Organism: Mus musculus
Category: Metabolite Pathway / Metabolic
Propagated by homology from PW016409

Summary
Phosphatidylethanolamines (PE) are a class of phospholipids that incorporate a phosphoric acid headgroup into a diacylglycerol backbone. They are the second most abundant phospholipid in eukaryotic cell membranes, and contrary to phosphatidylcholine, it is concentrated with phosphatidylserine in the cell membrane's inner leaflet. In the visualization, all enzymes that are dark green in colour are membrane-localized. The first pathway synthesizes phosphatidylethanolamine from ethanolamine via the Kennedy pathway. First, the cytosol-localized enzyme choline/ethanolamine kinase catalyzes the conversion of choline into phosphocholine. Second, choline-phosphate cytidylyltransferase, localized to the endoplasmic reticulum membrane, catalyzes the conversion of phosphocholine to CDP-choline. Last, choline/ethanolaminephosphotransferase catalyzes phosphatidylcholine biosynthesis from CDP-choline. It requires either magnesium or manganese ions as cofactors. Phosphatidylethanolamine is also synthesized from phosphatidylserine at the mitochondrial inner membrane by phosphatidylserine decarboxylase. Phosphatidylserine, itself, is synthesized using a base-exchange reaction with phosphatidylcholine. This reaction is catalyzed by phosphatidylserine synthase which is located in the endoplasmic reticulum membrane.

Steps
1. Ethanolamine + Adenosine triphosphate => Adenosine diphosphate + Hydrogen Ion + O-Phosphoethanolamine; catalysed by Choline kinase alpha (Chka); EC 2.7.1.82
2. Cytidine triphosphate + O-Phosphoethanolamine => CDP-Ethanolamine + Pyrophosphate; catalysed by Ethanolamine-phosphate cytidylyltransferase (Pcyt2); EC 2.7.7.14
3. DG(20:3(8Z,11Z,14Z)/20:4(8Z,11Z,14Z,17Z)/0:0) + CDP-Ethanolamine => Cytidine monophosphate + PE(20:3(8Z,11Z,14Z)/20:4(8Z,11Z,14Z,17Z)); catalysed by Choline/ethanolaminephosphotransferase 1 (Cept1)
4. Transport: PE(20:3(8Z,11Z,14Z)/20:4(8Z,11Z,14Z,17Z)) [Endoplasmic Reticulum Membrane] => PE(20:3(8Z,11Z,14Z)/20:4(8Z,11Z,14Z,17Z)) [Mitochondrial Inner Membrane]
5. L-Serine + PC(20:3(8Z,11Z,14Z)/20:4(8Z,11Z,14Z,17Z)) => PS(20:3(8Z,11Z,14Z)/20:4(8Z,11Z,14Z,17Z)) + Choline; catalysed by Phosphatidylserine synthase 1 (Ptdss1); EC 2.7.8.-
6. Transport: PS(20:3(8Z,11Z,14Z)/20:4(8Z,11Z,14Z,17Z)) [Endoplasmic Reticulum Membrane] => PS(20:3(8Z,11Z,14Z)/20:4(8Z,11Z,14Z,17Z)) [Mitochondrial Inner Membrane]
7. PS(20:3(8Z,11Z,14Z)/20:4(8Z,11Z,14Z,17Z)) => Carbon dioxide + PE(20:3(8Z,11Z,14Z)/20:4(8Z,11Z,14Z,17Z)); catalysed by Phosphatidylserine decarboxylase proenzyme, mitochondrial (Pisd)

Linked pathways
Phosphatidylcholine Biosynthesis via PC(20:3(8Z,11Z,14Z)/20:4(8Z,11Z,14Z,17Z))

Proteins
Phosphatidylserine synthase 1 (Ptdss1, Q99LH2); Ethanolamine-phosphate cytidylyltransferase (Pcyt2, Q922E4); Choline kinase alpha (Chka, O54804); Choline/ethanolaminephosphotransferase 1 (Cept1, Q8BGS7); Phosphatidylserine decarboxylase proenzyme, mitochondrial (Pisd, Q8BSF4)

Metabolites
Adenosine diphosphate; Adenosine triphosphate; CDP-Ethanolamine; Carbon dioxide; Choline; Cytidine monophosphate; Cytidine triphosphate; DG(20:3(8Z,11Z,14Z)/20:4(8Z,11Z,14Z,17Z)/0:0); Ethanolamine; Hydrogen Ion; L-Serine; O-Phosphoethanolamine; PC(20:3(8Z,11Z,14Z)/20:4(8Z,11Z,14Z,17Z)); PE(20:3(8Z,11Z,14Z)/20:4(8Z,11Z,14Z,17Z)); PS(20:3(8Z,11Z,14Z)/20:4(8Z,11Z,14Z,17Z)); Pyrophosphate

References
PMID 19468303, PMID 15489334, PMID 15161093, PMID 21183079, PMID 10432300, PMID 16141072, PMID 6862014

Pathway: Phosphatidylethanolamine Biosynthesis PE(20:3(8Z,11Z,14Z)/20:4(8Z,11Z,14Z,17Z)) (SMP0071631, PW072647)